One subsystem of Bacillus_sp._bc15_proteins_newids (pranjan77/syncom_tests), a genome-scale metabolic model of Bacillus sp. bc15: 6 reactions and 4 genes.
The model file names no subsystems; reactions are grouped by the subsystem or pathway that their identifiers have in BiGG, VMH, KEGG or MetaCyc, so a group may be only a fragment of its pathway.

- DTTP + Uridine → DTDP + H+ + UMP in the cytosol. DTTP:uridine 5'-phosphotransferase (EC 2.7.1.48), no gene assigned. KEGG R02097; MetaNetX MNXR97811.
- Cytosine + Alpha-D-Ribose 1-phosphate ⇌ Cytidine + Phosphate in the cytosol. Pyrimidine-nucleoside phosphorylase (cytosine) (EC 2.4.2.2), encoded by Bacillus_sp__bc15_BUA87_RS00840. KEGG R02296; MetaNetX MNXR103376.
- Cytidine + DTTP → CMP + DTDP + H+ in the cytosol. DTTP:cytidine 5'-phosphotransferase (EC 2.7.1.48), no gene assigned. KEGG R02096; MetaNetX MNXR97808.
- Cytidine + DUTP ⇌ CMP + DUDP + H+ in the cytosol. DUTP:cytidine 5'-phosphotransferase (EC 2.7.1.48), no gene assigned. KEGG R02372; MetaNetX MNXR97821.
- Cytidine + ITP → CMP + H+ + IDP in the cytosol. ITP:cytidine 5'-phosphotransferase (EC 2.7.1.48), encoded by Bacillus_sp__bc15_BUA87_RS06785 or Bacillus_sp__bc15_BUA87_RS19155. KEGG R00962; MetaNetX MNXR100885.
- CTP + Reduced FMN → DCTP + FMN C17H19N4O9P + H2O in the cytosol. RNTR3_2, encoded by Bacillus_sp__bc15_BUA87_RS21705.

Subsystem: Pyrimidine metabolism